sucrose biosynthesis II in Ligilactobacillus salivarius UCC118
Subsystem of Generated by homology with MetaCyc database (JunGeng/Microbiota-D3), a genome-scale metabolic model of Ligilactobacillus salivarius UCC118. It holds 4 reactions and 5 genes.

- ATP + D-Glucose → ADP + D-glucose-6-phosphate + H+ in the system. glucokinase;alpha-D-glucopyranose 6-kinase;ATP:D-glucose 6-phosphotransferase;hexokinase (EC 2.7.1.1, 2.7.1.2), encoded by YP_535444.1 or YP_536824.1.
- alpha-D-glucopyranose 1-phosphate ⇌ D-glucose-6-phosphate in the system. phosphoglucomutase;alpha-phosphoglucomutase (EC 5.4.2.2), encoded by YP_536067.1.
- D-glucose-6-phosphate ⇌ beta-D-fructofuranose 6-phosphate in the system. phosphohexose isomerase;phosphoglucose isomerase;glucose-6-phosphate isomerase;Glucose-6-phosphate isomerase;glucose 6-phosphate isomerase (EC 5.3.1.9), encoded by YP_535356.1.
- alpha-D-glucopyranose 1-phosphate + H+ + UTP ⇌ UDP-alpha-D-glucose + diphosphate in the system. UTP-glucose-1-phosphate uridylyltransferase;UTP--glucose-1-phosphate uridylyltransferase;UDP-glucose pyrophosphorylase;UTPmdashglucose-1-phosphate uridylyltransferase;UTP:glucose-1-phosphate uridylyltransferase;UDP-galactose/glucose pyrophosphorylase;UDP-D-glucose pyrophosphorylase (EC 2.7.7.64, 2.7.7.9), encoded by YP_536158.1. PMID 16829585.

Genes: YP_535444.1, YP_536824.1, YP_536158.1, YP_536067.1, YP_535356.1